One subsystem of 210007.7 (emmamglass/PATHGENN), a genome-scale metabolic model of Streptococcus mutans UA159: 15 reactions and 19 genes.
The model file names no subsystems; reactions are grouped by the subsystem or pathway that their identifiers have in BiGG, VMH, KEGG or MetaCyc, so a group may be only a fragment of its pathway.
Gene identifiers with a prefix, such as cbe:Cbei_0735, appear to be sequence matches in KEGG and can belong to other species.

1. Isomaltose 6-alpha-D-glucanohydrolase, EC 3.2.1.10
   Brachiose + H2O <-> beta-D-Glucose + ALPHA-D-GLUCOSE  (cytosol)
   Genes: cbe:Cbei_0735

2. Cellobiose Glucohydrolase, EC 3.2.1.21
   CELB + H2O <-> 2 beta-D-Glucose  (cytosol)
   Genes: noa:BKM31_32915

3. R06088, EC 3.2.1.20, 3.2.1.26, 3.2.1.48
   H2O + Sucrose <-> FRUCTOSE + ALPHA-D-GLUCOSE  (cytosol)
   Genes: smu:SMU_1843 or laci:CW733_16145 or pbu:L21SP3_01632

4. maltose glucohydrolase, EC 3.2.1.20
   Maltose + H2O <-> 2 ALPHA-D-GLUCOSE  (cytosol)
   Genes: laci:CW733_16145 or pbu:L21SP3_01632

5. Alpha,Alpha-Trehalose-6-Phosphate Phosphoglucohydrolase, EC 3.2.1.122
   H2O + Trehalose 6-phosphate <-> ALPHA-D-GLUCOSE + 6-O-phosphonato-alpha-D-glucopyranose  (cytosol)
   Genes: smu:SMU_2037

6. Hexokinase, EC 2.7.1.1, 2.7.1.4
   ATP + FRUCTOSE <-> ADP + H+ + 6-O-phosphonato-beta-D-fructofuranose  (cytosol)
   Genes: smu:SMU_1840

7. Sucrose:Phosphate Alpha-D-Glucosyltransferase, EC 2.4.1.7
   Phosphate + Sucrose <-> D-Fructose + Glucose-1-phosphate  (cytosol)
   Genes: smu:SMU_881

8. Beta-Fructofuranosidase, EC 3.2.1.26
   6-Phosphosucrose + H2O <-> D-glucose-6-phosphate + D-Fructose  (cytosol)
   Genes: smu:SMU_1843

9. 1,4-alpha-D-Glucan:orthophosphate alpha-D-glucosyltransferase, EC 2.4.1.1
   Glucose-1-phosphate + Amylose <-> Starch + Phosphate  (cytosol)
   Genes: smu:SMU_1541 or smu:SMU_1565 or smu:SMU_1564 or smu:SMU_1535

10. Adenosine Diphosphate Glucose Pyrophosphorylase, EC 2.7.7.27
   ATP + Glucose-1-phosphate -> ADPglucose + PPi  (cytosol)
   Genes: smu:SMU_1537 or smc:SmuNN2025_0567

11. beta-D-Glucose 1-phosphate 1,6-phosphomutase, EC 5.4.2.6
   beta-D-Glucose 1-phosphate <-> beta-D-Glucose 6-phosphate  (cytosol)
   Genes: ste:STER_0426

12. R06212, EC 2.7.1.69
   Sucrose + Protein N-pros-phosphohistidine <-> 6-Phosphosucrose + Protein histidine  (cytosol)
   Genes: cpat:CLPA_c29830 or smu:SMU_1841

13. rxn11965, EC 2.7.1.69
   TRHL + Protein N-pros-phosphohistidine <-> Trehalose 6-phosphate + Protein histidine  (cytosol)
   Genes: smu:SMU_2038

14. Protein-N(pai)-phosphohistidine:sugar N(pai)-phosphotransferase, EC 2.7.1.69
   Maltose + Protein N-pros-phosphohistidine <-> maltose-6-phosphate + Protein histidine  (cytosol)
   Genes: smu:SMU_2047

15. D-Glucoside glucohydrolase, EC 3.2.1.21
   D-Glucoside + H2O <-> ROH + D-Glucose  (cytosol)
   Genes: noa:BKM31_32915

Subsystem: Starch and sucrose metabolism